A KEGG organism pathway
Organism: Pseudomonas syringae CC1557 (Prokaryotes > Bacteria > other Gammaproteobacteria > Pseudomonas)
The steps and any description are KEGG's general ones. This genome's genes are matched to them by orthology.

## Reaction sequence 1 (genes listed for only part of it)
1) Acetyl-CoA + Oxaloacetate <=> Citrate. Citrate + CoA <=> Acetyl-CoA + H2O + Oxaloacetate (R00351, EC 2.3.3.1). Catalysed by citrate synthase: gltA (N018_09350).
2) Citrate <=> cis-Aconitate. Citrate <=> cis-Aconitate + H2O (R01325, EC 4.2.1.3). Catalysed by aconitate hydratase: N018_08500; aconitate hydratase 2 / 2-methylisocitrate dehydratase: N018_17645.
3) cis-Aconitate <=> Isocitrate. Isocitrate <=> cis-Aconitate + H2O (R01900, EC 4.2.1.3). Catalysed by aconitate hydratase: N018_08500; aconitate hydratase 2 / 2-methylisocitrate dehydratase: N018_17645.
4) Isocitrate => Glyoxylate. Isocitrate <=> Succinate + Glyoxylate (R00479, EC 4.1.3.1). Catalysed by isocitrate/methylisocitrate lyase: N018_16065.
5) Acetyl-CoA + Glyoxylate <=> (S)-Malate. (S)-Malate + CoA <=> Acetyl-CoA + H2O + Glyoxylate (R00472, EC 2.3.3.9). Catalysed by malate synthase: N018_16735, N018_02305.
6) (S)-Malate <=> Oxaloacetate. Reaction R00342. No gene is listed for this step.

## Further reactions
  Acetyl-CoA => Acetoacetyl-CoA. 2 Acetyl-CoA <=> CoA + Acetoacetyl-CoA (R00238, EC 2.3.1.9). Catalysed by acetyl-CoA C-acetyltransferase: N018_21570, N018_03645, N018_11385.
  (R)-3-Hydroxybutanoyl-CoA => Crotonoyl-CoA. (R)-3-Hydroxybutanoyl-CoA <=> Crotonoyl-CoA + H2O (R03027, EC 4.2.1.55). Catalysed by 3-hydroxybutyryl-CoA dehydratase: N018_06335.
  Propanoyl-CoA => (S)-Methylmalonyl-CoA. ATP + Propanoyl-CoA + HCO3- <=> ADP + Orthophosphate + (S)-Methylmalonyl-CoA (R01859, EC 6.4.1.3). Catalysed by acetyl-CoA/propionyl-CoA/long-chain acyl-CoA carboxylase, biotin carboxylase, biotin carboxyl carrier protein: N018_23615.
  2-Phosphoglycolate => Glycolate. 2-Phosphoglycolate + H2O <=> Glycolate + Orthophosphate (R01334, EC 3.1.3.18). Catalysed by phosphoglycolate phosphatase: N018_18080, N018_02685, N018_16880.
  Glycolate + Oxygen <=> Glyoxylate + Hydrogen peroxide (R00475, EC 1.1.3.15). Catalysed by glycolate dehydrogenase FAD-linked subunit: N018_16715; glycolate dehydrogenase FAD-binding subunit: glcE (N018_16720); glycolate dehydrogenase iron-sulfur subunit: glcF (N018_16725).
  Hydrogen peroxide => Oxygen. 2 Hydrogen peroxide <=> Oxygen + 2 H2O (R00009, EC 1.11.1.6). Catalysed by catalase: katE (N018_24310), N018_16820.
  Glycine => L-Serine. 5,10-Methylenetetrahydrofolate + Glycine + H2O <=> Tetrahydrofolate + L-Serine (R00945, EC 2.1.2.1). Catalysed by glycine hydroxymethyltransferase: glyA (N018_22205), glyA (N018_01870).
  Hydroxypyruvate => D-Glycerate. D-Glycerate + NAD+ <=> Hydroxypyruvate + NADH + H+ (R01388, EC 1.1.1.81). Catalysed by glyoxylate/hydroxypyruvate/2-ketogluconate reductase: N018_20450; glyoxylate/hydroxypyruvate reductase: N018_24795.
  Hydroxypyruvate => D-Glycerate. D-Glycerate + NADP+ <=> Hydroxypyruvate + NADPH + H+ (R01392, EC 1.1.1.79, 1.1.1.81). Catalysed by glyoxylate/hydroxypyruvate/2-ketogluconate reductase: N018_20450; glyoxylate/hydroxypyruvate reductase: N018_24795.
  Glycine => Ammonia. Glycine + Tetrahydrofolate + NAD+ <=> 5,10-Methylenetetrahydrofolate + Ammonia + CO2 + NADH + H+ (R01221, EC 1.4.1.27). Catalysed by glycine cleavage system P protein (glycine dehydrogenase): N018_20175; dihydrolipoyl dehydrogenase: N018_09385; glycine cleavage system T protein (aminomethyltransferase): gcvT (N018_24465), gcvT (N018_20180); glycine cleavage system H protein: N018_24460, N018_20170.
  Glycolate <=> Glyoxylate. Glycolate + NADP+ <=> Glyoxylate + NADPH + H+ (R00465, EC 1.1.1.79). Catalysed by glyoxylate/hydroxypyruvate/2-ketogluconate reductase: N018_20450; glyoxylate/hydroxypyruvate reductase: N018_24795.
  Glycolate => Glyoxylate. Glycolate + Acceptor <=> Glyoxylate + Reduced acceptor (R00476, EC 1.1.99.14). Catalysed by glycolate dehydrogenase FAD-linked subunit: N018_16715; glycolate dehydrogenase FAD-binding subunit: glcE; glycolate dehydrogenase iron-sulfur subunit: glcF.
  L-Glutamate => L-Glutamine. ATP + L-Glutamate + Ammonia <=> ADP + Orthophosphate + L-Glutamine (R00253, EC 6.3.1.2). Catalysed by glutamine synthetase: N018_01100, N018_01105, glnA (N018_01390), N018_10545, N018_08025.
  D-Glycerate => 2-Phospho-D-glycerate. D-Glycerate + ATP <=> 2-Phospho-D-glycerate + ADP (R08572, EC 2.7.1.165). Catalysed by glycerate 2-kinase: N018_15680.
  Acetate => Acetyl-CoA. ATP + Acetate + CoA <=> AMP + Diphosphate + Acetyl-CoA (R00235, EC 6.2.1.1). Catalysed by acetyl-CoA synthetase: N018_07560.
  4-Hydroxy-2-oxoglutarate <=> Pyruvate + Glyoxylate (R00470, EC 4.1.3.42). Catalysed by 2-dehydro-3-deoxyphosphogluconate aldolase / (4S)-4-hydroxy-2-oxoglutarate aldolase: N018_20040.
  N-Formylderivatives => Formate. Formamide + H2O <=> Formate + Ammonia (R00524, EC 3.5.1.49). Catalysed by formamidase: amiF (N018_19820).
  N-Formylderivatives => Formate. N-Formyl-L-glutamate + H2O <=> Formate + L-Glutamate (R00525, EC 3.5.1.68). Catalysed by N-formylglutamate deformylase: N018_01285.
  N-Formylderivatives => Formate. 10-Formyltetrahydrofolate + H2O <=> Formate + Tetrahydrofolate (R00944, EC 3.5.1.10). Catalysed by formyltetrahydrofolate deformylase: N018_05055, N018_10325, N018_01845.
  meso-Tartaric acid <=> 2-Hydroxy-3-oxosuccinate. meso-Tartaric acid + NAD+ <=> 2-Hydroxy-3-oxosuccinate + NADH + H+ (R02545, EC 1.1.1.93). Catalysed by tartrate dehydrogenase/decarboxylase / D-malate dehydrogenase: N018_15330.
  (R,R)-Tartaric acid <=> 2-Hydroxy-3-oxosuccinate. (R,R)-Tartaric acid + NAD+ <=> 2-Hydroxy-3-oxosuccinate + NADH + H+ (R06180, EC 1.1.1.93). Catalysed by tartrate dehydrogenase/decarboxylase / D-malate dehydrogenase: N018_15330.

The pathway described above: Glyoxylate and dicarboxylate metabolism - Pseudomonas syringae CC1557
KEGG pathway psyr00630
Class: Metabolism > Carbohydrate metabolism

## Modules complete in this genome
  Glycine cleavage system (M00621)
